# Bacterial secretion system - Streptomyces sp. RPA4-2
KEGG pathway srpz03070
Organism: Streptomyces sp. RPA4-2 (Prokaryotes > Bacteria > Actinomycetota > Streptomyces)
Derived from the reference map by orthology, which does not show that the pathway is active here.
Class: Environmental Information Processing > Membrane transport

Gram-negative bacteria secrete a wide range of proteins whose functions include biogenesis of organelles, such as pilli and flagella, nutrient acquisition, virulence, and efflux of drugs and other toxins. Six distinct secretion systems have been shown to mediate protein export through the inner and outer membranes of Gram-negative bacteria. These pathways are highly conserved throughout the Gram-negative bacterial species. In Gram-positive bacteria, secreted proteins are commonly translocated across the single membrane by the Sec pathway or the two-arginine (Tat) pathway.

## Genes
- secD (HEP85_08300): (GenBank) protein translocase subunit SecD [K03072]
- secD (HEP85_03265): (GenBank) protein translocase subunit SecD [K12257]
- secF (HEP85_08295): (GenBank) protein translocase subunit SecF [K03074]
- secE (HEP85_23810): (GenBank) preprotein translocase subunit SecE [K03073]
- secG (HEP85_10800): (GenBank) preprotein translocase subunit SecG [K03075]
- secY (HEP85_24060): (GenBank) preprotein translocase subunit SecY [K03076]
- secY (HEP85_34250): (GenBank) preprotein translocase subunit SecY [K03076]
- yajC (HEP85_08305): (GenBank) preprotein translocase subunit YajC [K03210]
- HEP85_15840: YidC/Oxa1 family membrane protein insertase [K03217]
- yidC (HEP85_20895): (GenBank) membrane protein insertase YidC [K03217]
- secA (HEP85_16600): (GenBank) preprotein translocase subunit SecA [K03070; EC 7.4.2.8]
- ftsY (HEP85_28520): (GenBank) signal recognition particle-docking protein FtsY [K03110]
- ffh (HEP85_28550): (GenBank) signal recognition particle protein [K03106; EC 3.6.5.4]
- tatA (HEP85_38790): (GenBank) Sec-independent protein translocase subunit TatA [K03116]
- HEP85_26215: sec-independent translocase [K03117]
- HEP85_38785: Sec-independent protein translocase TatB [K03117]
- tatC (HEP85_08960): (GenBank) twin-arginine translocase subunit TatC [K03118]
- tatC (HEP85_38795): (GenBank) twin-arginine translocase subunit TatC [K03118]
